Reactions with no subsystem in Komagataella phaffii GS115 (part 7 of 128)
Subsystem of modelPP_SOD (edkerk/pcSecYeastSpecies), a genome-scale metabolic model of Komagataella phaffii GS115. It holds 18082 reactions and 849 genes.

1172. PAS_c131_0017 Misfolding (PAS_c131_0017_misfold_c)
   PAS_c131_0017_folding → PAS_c131_0017_misfolding  (cytoplasm)

1173. PAS_c131_0017 Misfolding (PAS_c131_0017_degradation_misfolding_c)
   PAS_c131_0017_misfolding → PAS_c131_0017_subunit  (cytoplasm)

1174. r_PAS_c131_0017_subunit_degradation
   614 H2O + 614 ATP + PAS_c131_0017_subunit → 614 H+ + 614 Phosphate + 22 L-Glutamine + 36 L-Glutamate + 614 ADP + 10 L-Methionine + 32 L-Serine + 24 L-Alanine + 18 L-Aspartate + 36 Glycine + 22 L-Asparagine + 19 L-Arginine + 8 L-Tryptophan + 25 L-Phenylalanine + 25 L-Lysine + 21 L-Tyrosine + 18 L-Threonine + 6 L-Cysteine + 44 L-Leucine + 15 L-Histidine + 40 L-Valine + 19 L-Proline + 34 L-Isoleucine  (cytoplasm)

1175. L-serine:tRNASec ligase (AMP-forming) (SERSECTRSm_no_1_fwd)
   ATP + L-Serine + tRNA(Sec) → Diphosphate + AMP + L-Seryl-tRNA(Sec)  (cytoplasm)
   Genes: PAS_chr1-4_0463

1176. L-serine deaminase (SERD_L_no_1_fwd)
   L-Serine → Ammonium + Pyruvate  (cytoplasm)
   Genes: PAS_chr1-4_0243

1177. L-serine deaminase (SERD_L_no_2_fwd)
   L-Serine → Ammonium + Pyruvate  (cytoplasm)
   Genes: PAS_chr2-2_0408

1178. Seryl-tRNA synthetase (SERTRS_no_2_fwd)
   ATP + L-Serine + tRNA(Ser) → Diphosphate + AMP + L-Seryl-tRNA(Ser)  (cytoplasm)
   Genes: PAS_chr1-4_0463

1179. r_PAS_c131_0021_peptide_translation
   1994 H2O + 997 ATP + 997 GTP + 17 L-Tyrosyl-tRNA(Tyr) + 34 L-Alanyl-tRNA(Ala) + 34 L-Arginyl-tRNA(Arg) + 25 L-Asparaginyl-tRNA(Asn) + L-Cysteinyl-tRNA(Cys) + 13 L-Glutaminyl-tRNA(Gln) + 37 Glycyl-tRNA(Gly) + 8 L-Histidyl-tRNA(His) + 43 L-Isoleucyl-tRNA(Ile) + 39 L-Leucyl-tRNA(Leu) + 23 L-Lysine-tRNA (Lys) + 13 L-Methionyl-tRNA (Met) + 20 L-Phenylalanyl-tRNA(Phe) + 26 L-Prolyl-tRNA(Pro) + 32 L-Seryl-tRNA(Ser) + 30 L-Threonyl-tRNA(Thr) + L-Tryptophanyl-tRNA(Trp) + 31 L-Valyl-tRNA(Val) + 32 L-Aspartyl-tRNA(Asp) + 39 L-Glutamyl-tRNA(Glu) → 1994 H+ + 1994 Phosphate + 997 ADP + 997 GDP + 17 tRNA(Tyr) + 34 tRNA(Ala) + 34 tRNA(Arg) + 25 tRNA(Asn) + tRNA(Cys) + 13 tRNA(Gln) + 37 tRNA(Gly) + 8 tRNA(His) + 43 tRNA(Ile) + 39 tRNA(Leu) + 23 tRNA(Lys) + 13 tRNA(Met) + 20 tRNA(Phe) + 26 tRNA(Pro) + 32 tRNA(Ser) + 30 tRNA(Thr) + tRNA(Trp) + 31 tRNA(Val) + 32 tRNA(Asp) + 39 tRNA (Glu) + PAS_c131_0021_peptide  (cytoplasm)

1180. PAS_c131_0021 folding into c (PAS_c131_0021_folding_c)
   PAS_c131_0021_peptide → PAS_c131_0021_folding  (cytoplasm)

1181. ATPS3g_no_1_fwd_complex_formation
   PAS_chr3_0704_folding [cytoplasm] + PAS_chr4_0990_folding [cytoplasm] + PAS_chr1-1_0195_folding [cytoplasm] + PAS_chr3_1236_folding [cell envelope] + PAS_chr2-1_0687_folding [cell envelope] + PAS_c131_0021_folding [cytoplasm] + PAS_chr3_1040_folding [vacuolar membrane] + PAS_chr1-3_0066_folding [endoplasmic reticulum membrane] + PAS_chr2-2_0227_folding [cytoplasm] + PAS_chr4_0255_folding [cytoplasm] + PAS_chr4_0674_folding [vacuolar membrane] + PAS_chr1-1_0309_folding [cytoplasm] + PAS_chr2-1_0246_folding [cytoplasm] → ATPS3g_no_1_fwd_complex [cytoplasm]

1182. ATPS3v_no_1_fwd_complex_formation
   PAS_chr3_0704_folding [cytoplasm] + PAS_chr4_0990_folding [cytoplasm] + PAS_chr1-1_0195_folding [cytoplasm] + PAS_chr3_1236_folding [cell envelope] + PAS_chr2-1_0687_folding [cell envelope] + PAS_c131_0021_folding [cytoplasm] + PAS_chr3_1040_folding [vacuolar membrane] + PAS_chr1-3_0066_folding [endoplasmic reticulum membrane] + PAS_chr2-2_0227_folding [cytoplasm] + PAS_chr4_0255_folding [cytoplasm] + PAS_chr4_0674_folding [vacuolar membrane] + PAS_chr1-1_0309_folding [cytoplasm] + PAS_chr2-1_0246_folding [cytoplasm] + PAS_chr3_1093_folding [endoplasmic reticulum membrane] → ATPS3v_no_1_fwd_complex [cytoplasm]

1183. PAS_c131_0021 Misfolding (PAS_c131_0021_misfold_c)
   PAS_c131_0021_folding → PAS_c131_0021_misfolding  (cytoplasm)

1184. PAS_c131_0021 Misfolding (PAS_c131_0021_degradation_misfolding_c)
   PAS_c131_0021_misfolding → PAS_c131_0021_subunit  (cytoplasm)

1185. r_PAS_c131_0021_subunit_degradation
   646 H2O + 646 ATP + PAS_c131_0021_subunit → 646 H+ + 646 Phosphate + 13 L-Glutamine + 39 L-Glutamate + 646 ADP + 13 L-Methionine + 32 L-Serine + 34 L-Alanine + 32 L-Aspartate + 37 Glycine + 25 L-Asparagine + 34 L-Arginine + L-Tryptophan + 20 L-Phenylalanine + 23 L-Lysine + 17 L-Tyrosine + 30 L-Threonine + L-Cysteine + 39 L-Leucine + 8 L-Histidine + 31 L-Valine + 26 L-Proline + 43 L-Isoleucine  (cytoplasm)

1186. tryptophan synthase (indoleglycerol phosphate) (TRPS1_no_2_fwd)
   L-Serine + C'-(3-Indolyl)-glycerol 3-phosphate → H2O + L-Tryptophan + Glyceraldehyde 3-phosphate  (cytoplasm)
   Genes: PAS_chr2-1_0679

1187. L-threonine deaminase (THRD_L_no_1_fwd)
   L-Threonine → Ammonium + 2-Oxobutanoate  (cytoplasm)
   Genes: PAS_chr1-4_0243

1188. L-threonine deaminase (THRD_L_no_2_fwd)
   L-Threonine → Ammonium + 2-Oxobutanoate  (cytoplasm)
   Genes: PAS_chr2-2_0408

1189. Threonyl-tRNA synthetase (THRTRS_no_1_fwd)
   ATP + L-Threonine + tRNA(Thr) → Diphosphate + AMP + L-Threonyl-tRNA(Thr)  (cytoplasm)
   Genes: PAS_chr2-2_0238

1190. r_PAS_chr1-1_0002_peptide_translation
   3590 H2O + 1795 ATP + 1795 GTP + 21 L-Tyrosyl-tRNA(Tyr) + 87 L-Alanyl-tRNA(Ala) + 35 L-Arginyl-tRNA(Arg) + 24 L-Asparaginyl-tRNA(Asn) + 10 L-Cysteinyl-tRNA(Cys) + 25 L-Glutaminyl-tRNA(Gln) + 70 Glycyl-tRNA(Gly) + 15 L-Histidyl-tRNA(His) + 66 L-Isoleucyl-tRNA(Ile) + 86 L-Leucyl-tRNA(Leu) + 46 L-Lysine-tRNA (Lys) + 23 L-Methionyl-tRNA (Met) + 39 L-Phenylalanyl-tRNA(Phe) + 37 L-Prolyl-tRNA(Pro) + 51 L-Seryl-tRNA(Ser) + 53 L-Threonyl-tRNA(Thr) + 14 L-Tryptophanyl-tRNA(Trp) + 80 L-Valyl-tRNA(Val) + 53 L-Aspartyl-tRNA(Asp) + 62 L-Glutamyl-tRNA(Glu) → 3590 H+ + 3590 Phosphate + 1795 ADP + 1795 GDP + 21 tRNA(Tyr) + 87 tRNA(Ala) + 35 tRNA(Arg) + 24 tRNA(Asn) + 10 tRNA(Cys) + 25 tRNA(Gln) + 70 tRNA(Gly) + 15 tRNA(His) + 66 tRNA(Ile) + 86 tRNA(Leu) + 46 tRNA(Lys) + 23 tRNA(Met) + 39 tRNA(Phe) + 37 tRNA(Pro) + 51 tRNA(Ser) + 53 tRNA(Thr) + 14 tRNA(Trp) + 80 tRNA(Val) + 53 tRNA(Asp) + 62 tRNA (Glu) + PAS_chr1-1_0002_peptide  (cytoplasm)

1191. PAS_chr1-1_0002_Post_translation_PSTA_sec_RAC_complex
   PAS_chr1-1_0002_peptide → PAS_chr1-1_0002_translocate_1  (cytoplasm)

1192. PAS_chr1-1_0002_Post_translation_PSTA_sec_Ssa1_Ydj1_Snl1_complex
   H2O + ATP + PAS_chr1-1_0002_translocate_1 → H+ + Phosphate + ADP + PAS_chr1-1_0002_translocate_2  (cytoplasm)

1193. PAS_chr1-1_0002_Post_translation_PSTA_sec_SEC61SEC63C_complex
   PAS_chr1-1_0002_translocate_2 → PAS_chr1-1_0002_translocate_3  (cytoplasm)

1194. tyrosyl-tRNA synthetase (TYRTRS_no_1_fwd)
   ATP + L-Tyrosine + tRNA(Tyr) → Diphosphate + AMP + L-Tyrosyl-tRNA(Tyr)  (cytoplasm)
   Genes: PAS_chr4_0522

1195. r_PAS_chr1-1_0005_peptide_translation
   4270 H2O + 2135 ATP + 2135 GTP + 27 L-Tyrosyl-tRNA(Tyr) + 52 L-Alanyl-tRNA(Ala) + 54 L-Arginyl-tRNA(Arg) + 43 L-Asparaginyl-tRNA(Asn) + 16 L-Cysteinyl-tRNA(Cys) + 31 L-Glutaminyl-tRNA(Gln) + 53 Glycyl-tRNA(Gly) + 25 L-Histidyl-tRNA(His) + 57 L-Isoleucyl-tRNA(Ile) + 103 L-Leucyl-tRNA(Leu) + 95 L-Lysine-tRNA (Lys) + 21 L-Methionyl-tRNA (Met) + 48 L-Phenylalanyl-tRNA(Phe) + 53 L-Prolyl-tRNA(Pro) + 100 L-Seryl-tRNA(Ser) + 51 L-Threonyl-tRNA(Thr) + 10 L-Tryptophanyl-tRNA(Trp) + 80 L-Valyl-tRNA(Val) + 73 L-Aspartyl-tRNA(Asp) + 75 L-Glutamyl-tRNA(Glu) → 4270 H+ + 4270 Phosphate + 2135 ADP + 2135 GDP + 27 tRNA(Tyr) + 52 tRNA(Ala) + 54 tRNA(Arg) + 43 tRNA(Asn) + 16 tRNA(Cys) + 31 tRNA(Gln) + 53 tRNA(Gly) + 25 tRNA(His) + 57 tRNA(Ile) + 103 tRNA(Leu) + 95 tRNA(Lys) + 21 tRNA(Met) + 48 tRNA(Phe) + 53 tRNA(Pro) + 100 tRNA(Ser) + 51 tRNA(Thr) + 10 tRNA(Trp) + 80 tRNA(Val) + 73 tRNA(Asp) + 75 tRNA (Glu) + PAS_chr1-1_0005_peptide  (cytoplasm)

1196. PAS_chr1-1_0005 folding into c (PAS_chr1-1_0005_folding_c)
   PAS_chr1-1_0005_peptide → PAS_chr1-1_0005_folding  (cytoplasm)

1197. PMI23456PH_no_1_fwd_complex_formation
   PAS_chr1-1_0005_folding → PMI23456PH_no_1_fwd_complex  (cytoplasm)

1198. PMI23456PS_no_1_fwd_complex_formation
   PAS_chr1-1_0005_folding → PMI23456PS_no_1_fwd_complex  (cytoplasm)

1199. PMI12456PH_no_1_fwd_complex_formation
   PAS_chr1-1_0005_folding → PMI12456PH_no_1_fwd_complex  (cytoplasm)

1200. PMI12456PS_no_1_fwd_complex_formation
   PAS_chr1-1_0005_folding → PMI12456PS_no_1_fwd_complex  (cytoplasm)

1201. DPMI2346PH1_no_1_fwd_complex_formation
   PAS_chr1-1_0005_folding → DPMI2346PH1_no_1_fwd_complex  (cytoplasm)

1202. DPMI2346PS1_no_1_fwd_complex_formation
   PAS_chr1-1_0005_folding → DPMI2346PS1_no_1_fwd_complex  (cytoplasm)

1203. DPMI2346PH5_no_1_fwd_complex_formation
   PAS_chr1-1_0005_folding → DPMI2346PH5_no_1_fwd_complex  (cytoplasm)

1204. DPMI2346PS5_no_1_fwd_complex_formation
   PAS_chr1-1_0005_folding → DPMI2346PS5_no_1_fwd_complex  (cytoplasm)

1205. DPMI1246PH3_no_1_fwd_complex_formation
   PAS_chr1-1_0005_folding → DPMI1246PH3_no_1_fwd_complex  (cytoplasm)

1206. DPMI1246PS3_no_1_fwd_complex_formation
   PAS_chr1-1_0005_folding → DPMI1246PS3_no_1_fwd_complex  (cytoplasm)

1207. DPMI1246PH5_no_1_fwd_complex_formation
   PAS_chr1-1_0005_folding → DPMI1246PH5_no_1_fwd_complex  (cytoplasm)

1208. DPMI1246PS5_no_1_fwd_complex_formation
   PAS_chr1-1_0005_folding → DPMI1246PS5_no_1_fwd_complex  (cytoplasm)

1209. PAS_chr1-1_0005 Misfolding (PAS_chr1-1_0005_misfold_c)
   PAS_chr1-1_0005_folding → PAS_chr1-1_0005_misfolding  (cytoplasm)

1210. PAS_chr1-1_0005 Misfolding (PAS_chr1-1_0005_degradation_misfolding_c)
   PAS_chr1-1_0005_misfolding → PAS_chr1-1_0005_subunit  (cytoplasm)

1211. r_PAS_chr1-1_0005_subunit_degradation
   1385 H2O + 1385 ATP + PAS_chr1-1_0005_subunit → 1385 H+ + 1385 Phosphate + 31 L-Glutamine + 75 L-Glutamate + 1385 ADP + 21 L-Methionine + 100 L-Serine + 52 L-Alanine + 73 L-Aspartate + 53 Glycine + 43 L-Asparagine + 54 L-Arginine + 10 L-Tryptophan + 48 L-Phenylalanine + 95 L-Lysine + 27 L-Tyrosine + 51 L-Threonine + 16 L-Cysteine + 103 L-Leucine + 25 L-Histidine + 80 L-Valine + 53 L-Proline + 57 L-Isoleucine  (cytoplasm)

1212. valine transaminase (VALTA_no_1_fwd)
   2-Oxoglutarate + L-Valine → L-Glutamate + 3-Methyl-2-oxobutanoate  (cytoplasm)
   Genes: PAS_chr4_0248

1213. 2-isopropylmalate synthase (IPPS_no_1_fwd)
   H2O + Acetyl-CoA + 3-Methyl-2-oxobutanoate → H+ + CoA + 3-Carboxy-3-hydroxy-4-methylpentanoate  (cytoplasm)
   Genes: PAS_chr2-1_0415

1214. 2-isopropylmalate hydratase (IPPMIb_no_1_rvs)
   3-Carboxy-3-hydroxy-4-methylpentanoate → H2O + 2-Isopropylmaleate  (cytoplasm)
   Genes: PAS_chr2-1_0368

1215. 3-isopropylmalate dehydratase (IPPMIa_no_1_rvs)
   H2O + 2-Isopropylmaleate → 3-Carboxy-2-hydroxy-4-methylpentanoate  (cytoplasm)
   Genes: PAS_chr2-1_0368

1216. 3-Isopropylmalate 3-methyltransferase (3IPM3MT_no_1_fwd)
   S-Adenosyl-L-methionine + 3-Carboxy-2-hydroxy-4-methylpentanoate → S-Adenosyl-L-homocysteine + 3-isopropylmalate-methyl-ester  (cytoplasm)
   Genes: PAS_chr3_0330

1217. 3-isopropylmalate dehydrogenase (IPMD_no_1_fwd)
   NAD+ + 3-Carboxy-2-hydroxy-4-methylpentanoate → H+ + NADH + 3-Carboxy-4-methyl-2-oxopentanoate  (cytoplasm)
   Genes: PAS_chr3_0039

1218. 2-Oxo-4-methyl-3-carboxypentanoate decarboxylation (OMCDC_no_1_fwd)
   H+ + 3-Carboxy-4-methyl-2-oxopentanoate → CO2 + 4-Methyl-2-oxopentanoate  (cytoplasm)
   Genes: PAS_chr4_0248

1219. 3-isopropylmalate dehydratase (IPPMIa_no_1_fwd)
   3-Carboxy-2-hydroxy-4-methylpentanoate → H2O + 2-Isopropylmaleate  (cytoplasm)
   Genes: PAS_chr2-1_0368

1220. 2-isopropylmalate hydratase (IPPMIb_no_1_fwd)
   H2O + 2-Isopropylmaleate → 3-Carboxy-3-hydroxy-4-methylpentanoate  (cytoplasm)
   Genes: PAS_chr2-1_0368

1221. Valyl-tRNA synthetase (VALTRS_no_1_fwd)
   ATP + L-Valine + tRNA(Val) → Diphosphate + AMP + L-Valyl-tRNA(Val)  (cytoplasm)
   Genes: PAS_chr3_0754

1222. r_PAS_chr1-1_0006_peptide_translation
   1706 H2O + 853 ATP + 853 GTP + 10 L-Tyrosyl-tRNA(Tyr) + 40 L-Alanyl-tRNA(Ala) + 16 L-Arginyl-tRNA(Arg) + 25 L-Asparaginyl-tRNA(Asn) + 9 L-Cysteinyl-tRNA(Cys) + 13 L-Glutaminyl-tRNA(Gln) + 26 Glycyl-tRNA(Gly) + 12 L-Histidyl-tRNA(His) + 35 L-Isoleucyl-tRNA(Ile) + 29 L-Leucyl-tRNA(Leu) + 34 L-Lysine-tRNA (Lys) + 12 L-Methionyl-tRNA (Met) + 15 L-Phenylalanyl-tRNA(Phe) + 15 L-Prolyl-tRNA(Pro) + 30 L-Seryl-tRNA(Ser) + 16 L-Threonyl-tRNA(Thr) + L-Tryptophanyl-tRNA(Trp) + 31 L-Valyl-tRNA(Val) + 35 L-Aspartyl-tRNA(Asp) + 22 L-Glutamyl-tRNA(Glu) → 1706 H+ + 1706 Phosphate + 853 ADP + 853 GDP + 10 tRNA(Tyr) + 40 tRNA(Ala) + 16 tRNA(Arg) + 25 tRNA(Asn) + 9 tRNA(Cys) + 13 tRNA(Gln) + 26 tRNA(Gly) + 12 tRNA(His) + 35 tRNA(Ile) + 29 tRNA(Leu) + 34 tRNA(Lys) + 12 tRNA(Met) + 15 tRNA(Phe) + 15 tRNA(Pro) + 30 tRNA(Ser) + 16 tRNA(Thr) + tRNA(Trp) + 31 tRNA(Val) + 35 tRNA(Asp) + 22 tRNA (Glu) + PAS_chr1-1_0006_peptide  (cytoplasm)

1223. PAS_chr1-1_0006 folding into c (PAS_chr1-1_0006_folding_c)
   PAS_chr1-1_0006_peptide → PAS_chr1-1_0006_folding  (cytoplasm)

1224. PRPPS_no_4_fwd_complex_formation
   PAS_chr1-1_0006_folding → PRPPS_no_4_fwd_complex  (cytoplasm)

1225. PRPPS_no_4_rvs_complex_formation
   PAS_chr1-1_0006_folding → PRPPS_no_4_rvs_complex  (cytoplasm)

1226. PAS_chr1-1_0006 Misfolding (PAS_chr1-1_0006_misfold_c)
   PAS_chr1-1_0006_folding → PAS_chr1-1_0006_misfolding  (cytoplasm)

1227. PAS_chr1-1_0006 Misfolding (PAS_chr1-1_0006_degradation_misfolding_c)
   PAS_chr1-1_0006_misfolding → PAS_chr1-1_0006_subunit  (cytoplasm)

1228. r_PAS_chr1-1_0006_subunit_degradation
   552 H2O + 552 ATP + PAS_chr1-1_0006_subunit → 552 H+ + 552 Phosphate + 13 L-Glutamine + 22 L-Glutamate + 552 ADP + 12 L-Methionine + 30 L-Serine + 40 L-Alanine + 35 L-Aspartate + 26 Glycine + 25 L-Asparagine + 16 L-Arginine + L-Tryptophan + 15 L-Phenylalanine + 34 L-Lysine + 10 L-Tyrosine + 16 L-Threonine + 9 L-Cysteine + 29 L-Leucine + 12 L-Histidine + 31 L-Valine + 15 L-Proline + 35 L-Isoleucine  (cytoplasm)

1229. r_PAS_chr1-1_0008_peptide_translation
   8282 H2O + 4141 ATP + 4141 GTP + 66 L-Tyrosyl-tRNA(Tyr) + 138 L-Alanyl-tRNA(Ala) + 73 L-Arginyl-tRNA(Arg) + 86 L-Asparaginyl-tRNA(Asn) + 14 L-Cysteinyl-tRNA(Cys) + 85 L-Glutaminyl-tRNA(Gln) + 143 Glycyl-tRNA(Gly) + 41 L-Histidyl-tRNA(His) + 133 L-Isoleucyl-tRNA(Ile) + 186 L-Leucyl-tRNA(Leu) + 147 L-Lysine-tRNA (Lys) + 40 L-Methionyl-tRNA (Met) + 103 L-Phenylalanyl-tRNA(Phe) + 102 L-Prolyl-tRNA(Pro) + 167 L-Seryl-tRNA(Ser) + 125 L-Threonyl-tRNA(Thr) + 23 L-Tryptophanyl-tRNA(Trp) + 160 L-Valyl-tRNA(Val) + 97 L-Aspartyl-tRNA(Asp) + 141 L-Glutamyl-tRNA(Glu) → 8282 H+ + 8282 Phosphate + 4141 ADP + 4141 GDP + 66 tRNA(Tyr) + 138 tRNA(Ala) + 73 tRNA(Arg) + 86 tRNA(Asn) + 14 tRNA(Cys) + 85 tRNA(Gln) + 143 tRNA(Gly) + 41 tRNA(His) + 133 tRNA(Ile) + 186 tRNA(Leu) + 147 tRNA(Lys) + 40 tRNA(Met) + 103 tRNA(Phe) + 102 tRNA(Pro) + 167 tRNA(Ser) + 125 tRNA(Thr) + 23 tRNA(Trp) + 160 tRNA(Val) + 97 tRNA(Asp) + 141 tRNA (Glu) + PAS_chr1-1_0008_peptide  (cytoplasm)

1230. PAS_chr1-1_0008 folding into c (PAS_chr1-1_0008_folding_c)
   PAS_chr1-1_0008_peptide → PAS_chr1-1_0008_folding  (cytoplasm)

1231. ACOATA_no_1_fwd_complex_formation
   PAS_chr1-1_0008_folding + PAS_chr1-4_0295_folding → ACOATA_no_1_fwd_complex  (cytoplasm)

1232. ACOATA_no_1_rvs_complex_formation
   PAS_chr1-1_0008_folding + PAS_chr1-4_0295_folding → ACOATA_no_1_rvs_complex  (cytoplasm)

1233. FA120ACPH_no_1_fwd_complex_formation
   PAS_chr1-1_0008_folding + PAS_chr1-4_0295_folding → FA120ACPH_no_1_fwd_complex  (cytoplasm)

1234. FA120ACPH_no_1_rvs_complex_formation
   PAS_chr1-1_0008_folding + PAS_chr1-4_0295_folding → FA120ACPH_no_1_rvs_complex  (cytoplasm)

1235. FA140ACPH_no_1_fwd_complex_formation
   PAS_chr1-1_0008_folding + PAS_chr1-4_0295_folding → FA140ACPH_no_1_fwd_complex  (cytoplasm)

1236. FA140ACPH_no_1_rvs_complex_formation
   PAS_chr1-1_0008_folding + PAS_chr1-4_0295_folding → FA140ACPH_no_1_rvs_complex  (cytoplasm)

1237. FA160ACPH_no_1_fwd_complex_formation
   PAS_chr1-1_0008_folding + PAS_chr1-4_0295_folding → FA160ACPH_no_1_fwd_complex  (cytoplasm)

1238. FA160ACPH_no_1_rvs_complex_formation
   PAS_chr1-1_0008_folding + PAS_chr1-4_0295_folding → FA160ACPH_no_1_rvs_complex  (cytoplasm)

1239. FA180ACPH_no_1_fwd_complex_formation
   PAS_chr1-1_0008_folding + PAS_chr1-4_0295_folding → FA180ACPH_no_1_fwd_complex  (cytoplasm)

1240. FA180ACPH_no_1_rvs_complex_formation
   PAS_chr1-1_0008_folding + PAS_chr1-4_0295_folding → FA180ACPH_no_1_rvs_complex  (cytoplasm)

1241. MCOATA_no_1_fwd_complex_formation
   PAS_chr1-1_0008_folding + PAS_chr1-4_0295_folding → MCOATA_no_1_fwd_complex  (cytoplasm)

1242. MCOATA_no_1_rvs_complex_formation
   PAS_chr1-1_0008_folding + PAS_chr1-4_0295_folding → MCOATA_no_1_rvs_complex  (cytoplasm)

1243. FAS1_4_no_1_fwd_complex_formation
   PAS_chr1-1_0008_folding + PAS_chr1-4_0295_folding → FAS1_4_no_1_fwd_complex  (cytoplasm)

1244. FAS1_6_no_1_fwd_complex_formation
   PAS_chr1-1_0008_folding + PAS_chr1-4_0295_folding → FAS1_6_no_1_fwd_complex  (cytoplasm)

1245. FAS1_8_no_1_fwd_complex_formation
   PAS_chr1-1_0008_folding + PAS_chr1-4_0295_folding → FAS1_8_no_1_fwd_complex  (cytoplasm)

1246. FAS1_10_no_1_fwd_complex_formation
   PAS_chr1-1_0008_folding + PAS_chr1-4_0295_folding → FAS1_10_no_1_fwd_complex  (cytoplasm)

1247. FAS1_12_no_1_fwd_complex_formation
   PAS_chr1-1_0008_folding + PAS_chr1-4_0295_folding → FAS1_12_no_1_fwd_complex  (cytoplasm)

1248. FAS1_14_no_1_fwd_complex_formation
   PAS_chr1-1_0008_folding + PAS_chr1-4_0295_folding → FAS1_14_no_1_fwd_complex  (cytoplasm)

1249. FAS1_16_no_1_fwd_complex_formation
   PAS_chr1-1_0008_folding + PAS_chr1-4_0295_folding → FAS1_16_no_1_fwd_complex  (cytoplasm)

1250. FAS1_18_no_1_fwd_complex_formation
   PAS_chr1-1_0008_folding + PAS_chr1-4_0295_folding → FAS1_18_no_1_fwd_complex  (cytoplasm)

1251. FAS2_4_no_1_fwd_complex_formation
   PAS_chr1-1_0008_folding + PAS_chr1-4_0295_folding → FAS2_4_no_1_fwd_complex  (cytoplasm)

1252. FAS2_6_no_1_fwd_complex_formation
   PAS_chr1-1_0008_folding + PAS_chr1-4_0295_folding → FAS2_6_no_1_fwd_complex  (cytoplasm)

1253. FAS2_8_no_1_fwd_complex_formation
   PAS_chr1-1_0008_folding + PAS_chr1-4_0295_folding → FAS2_8_no_1_fwd_complex  (cytoplasm)

1254. FAS2_10_no_1_fwd_complex_formation
   PAS_chr1-1_0008_folding + PAS_chr1-4_0295_folding → FAS2_10_no_1_fwd_complex  (cytoplasm)

1255. FAS2_12_no_1_fwd_complex_formation
   PAS_chr1-1_0008_folding + PAS_chr1-4_0295_folding → FAS2_12_no_1_fwd_complex  (cytoplasm)

1256. FAS2_14_no_1_fwd_complex_formation
   PAS_chr1-1_0008_folding + PAS_chr1-4_0295_folding → FAS2_14_no_1_fwd_complex  (cytoplasm)

1257. FAS2_16_no_1_fwd_complex_formation
   PAS_chr1-1_0008_folding + PAS_chr1-4_0295_folding → FAS2_16_no_1_fwd_complex  (cytoplasm)

1258. FAS2_18_no_1_fwd_complex_formation
   PAS_chr1-1_0008_folding + PAS_chr1-4_0295_folding → FAS2_18_no_1_fwd_complex  (cytoplasm)

1259. FAS3_4_no_1_fwd_complex_formation
   PAS_chr1-1_0008_folding + PAS_chr1-4_0295_folding → FAS3_4_no_1_fwd_complex  (cytoplasm)

1260. FAS3_6_no_1_fwd_complex_formation
   PAS_chr1-1_0008_folding + PAS_chr1-4_0295_folding → FAS3_6_no_1_fwd_complex  (cytoplasm)

1261. FAS3_8_no_1_fwd_complex_formation
   PAS_chr1-1_0008_folding + PAS_chr1-4_0295_folding → FAS3_8_no_1_fwd_complex  (cytoplasm)

1262. FAS3_10_no_1_fwd_complex_formation
   PAS_chr1-1_0008_folding + PAS_chr1-4_0295_folding → FAS3_10_no_1_fwd_complex  (cytoplasm)

1263. FAS3_12_no_1_fwd_complex_formation
   PAS_chr1-1_0008_folding + PAS_chr1-4_0295_folding → FAS3_12_no_1_fwd_complex  (cytoplasm)

1264. FAS3_14_no_1_fwd_complex_formation
   PAS_chr1-1_0008_folding + PAS_chr1-4_0295_folding → FAS3_14_no_1_fwd_complex  (cytoplasm)

1265. FAS3_16_no_1_fwd_complex_formation
   PAS_chr1-1_0008_folding + PAS_chr1-4_0295_folding → FAS3_16_no_1_fwd_complex  (cytoplasm)

1266. FAS3_18_no_1_fwd_complex_formation
   PAS_chr1-1_0008_folding + PAS_chr1-4_0295_folding → FAS3_18_no_1_fwd_complex  (cytoplasm)

1267. FAS4_4_no_1_fwd_complex_formation
   PAS_chr1-1_0008_folding + PAS_chr1-4_0295_folding → FAS4_4_no_1_fwd_complex  (cytoplasm)

1268. FAS4_6_no_1_fwd_complex_formation
   PAS_chr1-1_0008_folding + PAS_chr1-4_0295_folding → FAS4_6_no_1_fwd_complex  (cytoplasm)

1269. FAS4_8_no_1_fwd_complex_formation
   PAS_chr1-1_0008_folding + PAS_chr1-4_0295_folding → FAS4_8_no_1_fwd_complex  (cytoplasm)

1270. FAS4_10_no_1_fwd_complex_formation
   PAS_chr1-1_0008_folding + PAS_chr1-4_0295_folding → FAS4_10_no_1_fwd_complex  (cytoplasm)

1271. FAS4_12_no_1_fwd_complex_formation
   PAS_chr1-1_0008_folding + PAS_chr1-4_0295_folding → FAS4_12_no_1_fwd_complex  (cytoplasm)

1272. FAS4_14_no_1_fwd_complex_formation
   PAS_chr1-1_0008_folding + PAS_chr1-4_0295_folding → FAS4_14_no_1_fwd_complex  (cytoplasm)

1273. FAS4_16_no_1_fwd_complex_formation
   PAS_chr1-1_0008_folding + PAS_chr1-4_0295_folding → FAS4_16_no_1_fwd_complex  (cytoplasm)

1274. FAS4_18_no_1_fwd_complex_formation
   PAS_chr1-1_0008_folding + PAS_chr1-4_0295_folding → FAS4_18_no_1_fwd_complex  (cytoplasm)

1275. FAS5_12_no_1_fwd_complex_formation
   PAS_chr1-1_0008_folding + PAS_chr1-4_0295_folding → FAS5_12_no_1_fwd_complex  (cytoplasm)

1276. FAS5_14_no_1_fwd_complex_formation
   PAS_chr1-1_0008_folding + PAS_chr1-4_0295_folding → FAS5_14_no_1_fwd_complex  (cytoplasm)

1277. FAS5_16_no_1_fwd_complex_formation
   PAS_chr1-1_0008_folding + PAS_chr1-4_0295_folding → FAS5_16_no_1_fwd_complex  (cytoplasm)

1278. FAS5_18_no_1_fwd_complex_formation
   PAS_chr1-1_0008_folding + PAS_chr1-4_0295_folding → FAS5_18_no_1_fwd_complex  (cytoplasm)

1279. PAS_chr1-1_0008 Misfolding (PAS_chr1-1_0008_misfold_c)
   PAS_chr1-1_0008_folding → PAS_chr1-1_0008_misfolding  (cytoplasm)

1280. PAS_chr1-1_0008 Misfolding (PAS_chr1-1_0008_degradation_misfolding_c)
   PAS_chr1-1_0008_misfolding → PAS_chr1-1_0008_subunit  (cytoplasm)

1281. r_PAS_chr1-1_0008_subunit_degradation
   2689 H2O + 2689 ATP + PAS_chr1-1_0008_subunit → 2689 H+ + 2689 Phosphate + 85 L-Glutamine + 141 L-Glutamate + 2689 ADP + 40 L-Methionine + 167 L-Serine + 138 L-Alanine + 97 L-Aspartate + 143 Glycine + 86 L-Asparagine + 73 L-Arginine + 23 L-Tryptophan + 103 L-Phenylalanine + 147 L-Lysine + 66 L-Tyrosine + 125 L-Threonine + 14 L-Cysteine + 186 L-Leucine + 41 L-Histidine + 160 L-Valine + 102 L-Proline + 133 L-Isoleucine  (cytoplasm)

1282. r_PAS_chr1-1_0009_peptide_translation
   5910 H2O + 2955 ATP + 2955 GTP + 58 L-Tyrosyl-tRNA(Tyr) + 88 L-Alanyl-tRNA(Ala) + 72 L-Arginyl-tRNA(Arg) + 78 L-Asparaginyl-tRNA(Asn) + 9 L-Cysteinyl-tRNA(Cys) + 50 L-Glutaminyl-tRNA(Gln) + 82 Glycyl-tRNA(Gly) + 33 L-Histidyl-tRNA(His) + 98 L-Isoleucyl-tRNA(Ile) + 147 L-Leucyl-tRNA(Leu) + 84 L-Lysine-tRNA (Lys) + 28 L-Methionyl-tRNA (Met) + 61 L-Phenylalanyl-tRNA(Phe) + 64 L-Prolyl-tRNA(Pro) + 168 L-Seryl-tRNA(Ser) + 75 L-Threonyl-tRNA(Thr) + 13 L-Tryptophanyl-tRNA(Trp) + 105 L-Valyl-tRNA(Val) + 76 L-Aspartyl-tRNA(Asp) + 88 L-Glutamyl-tRNA(Glu) → 5910 H+ + 5910 Phosphate + 2955 ADP + 2955 GDP + 58 tRNA(Tyr) + 88 tRNA(Ala) + 72 tRNA(Arg) + 78 tRNA(Asn) + 9 tRNA(Cys) + 50 tRNA(Gln) + 82 tRNA(Gly) + 33 tRNA(His) + 98 tRNA(Ile) + 147 tRNA(Leu) + 84 tRNA(Lys) + 28 tRNA(Met) + 61 tRNA(Phe) + 64 tRNA(Pro) + 168 tRNA(Ser) + 75 tRNA(Thr) + 13 tRNA(Trp) + 105 tRNA(Val) + 76 tRNA(Asp) + 88 tRNA (Glu) + PAS_chr1-1_0009_peptide  (cytoplasm)

1283. PAS_chr1-1_0009 signal peptide recognition (PAS_chr1-1_0009_co_translation_TC_sec_SRPC_complex)
   PAS_chr1-1_0009_peptide → PAS_chr1-1_0009_translocate_1  (cytoplasm)

1284. PAS_chr1-1_0009 signal peptide recognition (PAS_chr1-1_0009_co_translation_TC_sec_SRC_complex)
   PAS_chr1-1_0009_translocate_1 → PAS_chr1-1_0009_translocate_2  (cytoplasm)

1285. Biding of PAS_chr1-1_0009-SRPC-SRC to the translocator SEC61C SRCPC and SRC dissociation (PAS_chr1-1_0009_co_translation_TC_sec_SEC61C_complex)
   2 H2O + 2 GTP + PAS_chr1-1_0009_translocate_2 → H+ + 2 Phosphate + 2 GDP + PAS_chr1-1_0009_translocate_3  (cytoplasm)

1286. Biding of PAS_chr1-1_0009-SRPC-SRC to the translocator SEC61C alternative SRCPC and SRC dissociation (PAS_chr1-1_0009_co_translation_TC_sec_SSH1C_complex)
   2 H2O + 2 GTP + PAS_chr1-1_0009_translocate_2 → H+ + 2 Phosphate + 2 GDP + PAS_chr1-1_0009_translocate_3  (cytoplasm)

1287. r_PAS_chr1-1_0013_peptide_translation
   2174 H2O + 1087 ATP + 1087 GTP + 25 L-Tyrosyl-tRNA(Tyr) + 18 L-Alanyl-tRNA(Ala) + 25 L-Arginyl-tRNA(Arg) + 26 L-Asparaginyl-tRNA(Asn) + 6 L-Cysteinyl-tRNA(Cys) + 22 L-Glutaminyl-tRNA(Gln) + 35 Glycyl-tRNA(Gly) + 27 L-Histidyl-tRNA(His) + 47 L-Isoleucyl-tRNA(Ile) + 55 L-Leucyl-tRNA(Leu) + 32 L-Lysine-tRNA (Lys) + 12 L-Methionyl-tRNA (Met) + 34 L-Phenylalanyl-tRNA(Phe) + 20 L-Prolyl-tRNA(Pro) + 35 L-Seryl-tRNA(Ser) + 22 L-Threonyl-tRNA(Thr) + 15 L-Tryptophanyl-tRNA(Trp) + 37 L-Valyl-tRNA(Val) + 26 L-Aspartyl-tRNA(Asp) + 24 L-Glutamyl-tRNA(Glu) → 2174 H+ + 2174 Phosphate + 1087 ADP + 1087 GDP + 25 tRNA(Tyr) + 18 tRNA(Ala) + 25 tRNA(Arg) + 26 tRNA(Asn) + 6 tRNA(Cys) + 22 tRNA(Gln) + 35 tRNA(Gly) + 27 tRNA(His) + 47 tRNA(Ile) + 55 tRNA(Leu) + 32 tRNA(Lys) + 12 tRNA(Met) + 34 tRNA(Phe) + 20 tRNA(Pro) + 35 tRNA(Ser) + 22 tRNA(Thr) + 15 tRNA(Trp) + 37 tRNA(Val) + 26 tRNA(Asp) + 24 tRNA (Glu) + PAS_chr1-1_0013_peptide  (cytoplasm)

1288. PAS_chr1-1_0013_Post_translation_PSTA_sec_RAC_complex
   PAS_chr1-1_0013_peptide → PAS_chr1-1_0013_translocate_1  (cytoplasm)

1289. PAS_chr1-1_0013_Post_translation_PSTA_sec_Ssa1_Ydj1_Snl1_complex
   H2O + ATP + PAS_chr1-1_0013_translocate_1 → H+ + Phosphate + ADP + PAS_chr1-1_0013_translocate_2  (cytoplasm)

1290. PAS_chr1-1_0013_Post_translation_PSTA_sec_SEC61SEC63C_complex
   PAS_chr1-1_0013_translocate_2 → PAS_chr1-1_0013_translocate_3  (cytoplasm)

1291. r_PAS_chr1-1_0028_peptide_translation
   2126 H2O + 1063 ATP + 1063 GTP + 15 L-Tyrosyl-tRNA(Tyr) + 38 L-Alanyl-tRNA(Ala) + 23 L-Arginyl-tRNA(Arg) + 21 L-Asparaginyl-tRNA(Asn) + 14 L-Cysteinyl-tRNA(Cys) + 24 L-Glutaminyl-tRNA(Gln) + 51 Glycyl-tRNA(Gly) + 4 L-Histidyl-tRNA(His) + 45 L-Isoleucyl-tRNA(Ile) + 53 L-Leucyl-tRNA(Leu) + 18 L-Lysine-tRNA (Lys) + 17 L-Methionyl-tRNA (Met) + 45 L-Phenylalanyl-tRNA(Phe) + 17 L-Prolyl-tRNA(Pro) + 25 L-Seryl-tRNA(Ser) + 36 L-Threonyl-tRNA(Thr) + 9 L-Tryptophanyl-tRNA(Trp) + 37 L-Valyl-tRNA(Val) + 21 L-Aspartyl-tRNA(Asp) + 18 L-Glutamyl-tRNA(Glu) → 2126 H+ + 2126 Phosphate + 1063 ADP + 1063 GDP + 15 tRNA(Tyr) + 38 tRNA(Ala) + 23 tRNA(Arg) + 21 tRNA(Asn) + 14 tRNA(Cys) + 24 tRNA(Gln) + 51 tRNA(Gly) + 4 tRNA(His) + 45 tRNA(Ile) + 53 tRNA(Leu) + 18 tRNA(Lys) + 17 tRNA(Met) + 45 tRNA(Phe) + 17 tRNA(Pro) + 25 tRNA(Ser) + 36 tRNA(Thr) + 9 tRNA(Trp) + 37 tRNA(Val) + 21 tRNA(Asp) + 18 tRNA (Glu) + PAS_chr1-1_0028_peptide  (cytoplasm)

1292. PAS_chr1-1_0028_Post_translation_PSTA_sec_RAC_complex
   PAS_chr1-1_0028_peptide → PAS_chr1-1_0028_translocate_1  (cytoplasm)

1293. PAS_chr1-1_0028_Post_translation_PSTA_sec_Ssa1_Ydj1_Snl1_complex
   H2O + ATP + PAS_chr1-1_0028_translocate_1 → H+ + Phosphate + ADP + PAS_chr1-1_0028_translocate_2  (cytoplasm)

1294. PAS_chr1-1_0028_Post_translation_PSTA_sec_SEC61SEC63C_complex
   PAS_chr1-1_0028_translocate_2 → PAS_chr1-1_0028_translocate_3  (cytoplasm)

1295. r_PAS_chr1-1_0030_peptide_translation
   2342 H2O + 1171 ATP + 1171 GTP + 19 L-Tyrosyl-tRNA(Tyr) + 55 L-Alanyl-tRNA(Ala) + 18 L-Arginyl-tRNA(Arg) + 22 L-Asparaginyl-tRNA(Asn) + 9 L-Cysteinyl-tRNA(Cys) + 12 L-Glutaminyl-tRNA(Gln) + 52 Glycyl-tRNA(Gly) + 4 L-Histidyl-tRNA(His) + 51 L-Isoleucyl-tRNA(Ile) + 61 L-Leucyl-tRNA(Leu) + 30 L-Lysine-tRNA (Lys) + 14 L-Methionyl-tRNA (Met) + 36 L-Phenylalanyl-tRNA(Phe) + 22 L-Prolyl-tRNA(Pro) + 48 L-Seryl-tRNA(Ser) + 23 L-Threonyl-tRNA(Thr) + 15 L-Tryptophanyl-tRNA(Trp) + 50 L-Valyl-tRNA(Val) + 16 L-Aspartyl-tRNA(Asp) + 28 L-Glutamyl-tRNA(Glu) → 2342 H+ + 2342 Phosphate + 1171 ADP + 1171 GDP + 19 tRNA(Tyr) + 55 tRNA(Ala) + 18 tRNA(Arg) + 22 tRNA(Asn) + 9 tRNA(Cys) + 12 tRNA(Gln) + 52 tRNA(Gly) + 4 tRNA(His) + 51 tRNA(Ile) + 61 tRNA(Leu) + 30 tRNA(Lys) + 14 tRNA(Met) + 36 tRNA(Phe) + 22 tRNA(Pro) + 48 tRNA(Ser) + 23 tRNA(Thr) + 15 tRNA(Trp) + 50 tRNA(Val) + 16 tRNA(Asp) + 28 tRNA (Glu) + PAS_chr1-1_0030_peptide  (cytoplasm)

1296. PAS_chr1-1_0030_Post_translation_PSTA_sec_RAC_complex
   PAS_chr1-1_0030_peptide → PAS_chr1-1_0030_translocate_1  (cytoplasm)

1297. PAS_chr1-1_0030_Post_translation_PSTA_sec_Ssa1_Ydj1_Snl1_complex
   H2O + ATP + PAS_chr1-1_0030_translocate_1 → H+ + Phosphate + ADP + PAS_chr1-1_0030_translocate_2  (cytoplasm)

1298. PAS_chr1-1_0030_Post_translation_PSTA_sec_SEC61SEC63C_complex
   PAS_chr1-1_0030_translocate_2 → PAS_chr1-1_0030_translocate_3  (cytoplasm)

1299. r_PAS_chr1-1_0044_peptide_translation
   1338 H2O + 669 ATP + 669 GTP + 11 L-Tyrosyl-tRNA(Tyr) + 15 L-Alanyl-tRNA(Ala) + 14 L-Arginyl-tRNA(Arg) + 17 L-Asparaginyl-tRNA(Asn) + 3 L-Cysteinyl-tRNA(Cys) + 13 L-Glutaminyl-tRNA(Gln) + 14 Glycyl-tRNA(Gly) + 11 L-Histidyl-tRNA(His) + 25 L-Isoleucyl-tRNA(Ile) + 44 L-Leucyl-tRNA(Leu) + 19 L-Lysine-tRNA (Lys) + 8 L-Methionyl-tRNA (Met) + 20 L-Phenylalanyl-tRNA(Phe) + 9 L-Prolyl-tRNA(Pro) + 26 L-Seryl-tRNA(Ser) + 18 L-Threonyl-tRNA(Thr) + 6 L-Tryptophanyl-tRNA(Trp) + 21 L-Valyl-tRNA(Val) + 22 L-Aspartyl-tRNA(Asp) + 18 L-Glutamyl-tRNA(Glu) → 1338 H+ + 1338 Phosphate + 669 ADP + 669 GDP + 11 tRNA(Tyr) + 15 tRNA(Ala) + 14 tRNA(Arg) + 17 tRNA(Asn) + 3 tRNA(Cys) + 13 tRNA(Gln) + 14 tRNA(Gly) + 11 tRNA(His) + 25 tRNA(Ile) + 44 tRNA(Leu) + 19 tRNA(Lys) + 8 tRNA(Met) + 20 tRNA(Phe) + 9 tRNA(Pro) + 26 tRNA(Ser) + 18 tRNA(Thr) + 6 tRNA(Trp) + 21 tRNA(Val) + 22 tRNA(Asp) + 18 tRNA (Glu) + PAS_chr1-1_0044_peptide  (cytoplasm)

1300. PAS_chr1-1_0044 signal peptide recognition (PAS_chr1-1_0044_co_translation_TC_sec_SRPC_complex)
   PAS_chr1-1_0044_peptide → PAS_chr1-1_0044_translocate_1  (cytoplasm)

1301. PAS_chr1-1_0044 signal peptide recognition (PAS_chr1-1_0044_co_translation_TC_sec_SRC_complex)
   PAS_chr1-1_0044_translocate_1 → PAS_chr1-1_0044_translocate_2  (cytoplasm)

1302. Biding of PAS_chr1-1_0044-SRPC-SRC to the translocator SEC61C SRCPC and SRC dissociation (PAS_chr1-1_0044_co_translation_TC_sec_SEC61C_complex)
   2 H2O + 2 GTP + PAS_chr1-1_0044_translocate_2 → H+ + 2 Phosphate + 2 GDP + PAS_chr1-1_0044_translocate_3  (cytoplasm)

1303. Biding of PAS_chr1-1_0044-SRPC-SRC to the translocator SEC61C alternative SRCPC and SRC dissociation (PAS_chr1-1_0044_co_translation_TC_sec_SSH1C_complex)
   2 H2O + 2 GTP + PAS_chr1-1_0044_translocate_2 → H+ + 2 Phosphate + 2 GDP + PAS_chr1-1_0044_translocate_3  (cytoplasm)

1304. r_PAS_chr1-1_0047_peptide_translation
   2166 H2O + 1083 ATP + 1083 GTP + 18 L-Tyrosyl-tRNA(Tyr) + 27 L-Alanyl-tRNA(Ala) + 27 L-Arginyl-tRNA(Arg) + 29 L-Asparaginyl-tRNA(Asn) + 3 L-Cysteinyl-tRNA(Cys) + 20 L-Glutaminyl-tRNA(Gln) + 24 Glycyl-tRNA(Gly) + 13 L-Histidyl-tRNA(His) + 40 L-Isoleucyl-tRNA(Ile) + 54 L-Leucyl-tRNA(Leu) + 40 L-Lysine-tRNA (Lys) + 11 L-Methionyl-tRNA (Met) + 33 L-Phenylalanyl-tRNA(Phe) + 27 L-Prolyl-tRNA(Pro) + 39 L-Seryl-tRNA(Ser) + 35 L-Threonyl-tRNA(Thr) + 3 L-Tryptophanyl-tRNA(Trp) + 29 L-Valyl-tRNA(Val) + 22 L-Aspartyl-tRNA(Asp) + 47 L-Glutamyl-tRNA(Glu) → 2166 H+ + 2166 Phosphate + 1083 ADP + 1083 GDP + 18 tRNA(Tyr) + 27 tRNA(Ala) + 27 tRNA(Arg) + 29 tRNA(Asn) + 3 tRNA(Cys) + 20 tRNA(Gln) + 24 tRNA(Gly) + 13 tRNA(His) + 40 tRNA(Ile) + 54 tRNA(Leu) + 40 tRNA(Lys) + 11 tRNA(Met) + 33 tRNA(Phe) + 27 tRNA(Pro) + 39 tRNA(Ser) + 35 tRNA(Thr) + 3 tRNA(Trp) + 29 tRNA(Val) + 22 tRNA(Asp) + 47 tRNA (Glu) + PAS_chr1-1_0047_peptide  (cytoplasm)

1305. r_PAS_chr1-1_0050_peptide_translation
   1898 H2O + 949 ATP + 949 GTP + 9 L-Tyrosyl-tRNA(Tyr) + 56 L-Alanyl-tRNA(Ala) + 17 L-Arginyl-tRNA(Arg) + 16 L-Asparaginyl-tRNA(Asn) + L-Cysteinyl-tRNA(Cys) + 13 L-Glutaminyl-tRNA(Gln) + 28 Glycyl-tRNA(Gly) + 4 L-Histidyl-tRNA(His) + 34 L-Isoleucyl-tRNA(Ile) + 35 L-Leucyl-tRNA(Leu) + 39 L-Lysine-tRNA (Lys) + 7 L-Methionyl-tRNA (Met) + 14 L-Phenylalanyl-tRNA(Phe) + 35 L-Prolyl-tRNA(Pro) + 44 L-Seryl-tRNA(Ser) + 30 L-Threonyl-tRNA(Thr) + 3 L-Tryptophanyl-tRNA(Trp) + 32 L-Valyl-tRNA(Val) + 21 L-Aspartyl-tRNA(Asp) + 36 L-Glutamyl-tRNA(Glu) → 1898 H+ + 1898 Phosphate + 949 ADP + 949 GDP + 9 tRNA(Tyr) + 56 tRNA(Ala) + 17 tRNA(Arg) + 16 tRNA(Asn) + tRNA(Cys) + 13 tRNA(Gln) + 28 tRNA(Gly) + 4 tRNA(His) + 34 tRNA(Ile) + 35 tRNA(Leu) + 39 tRNA(Lys) + 7 tRNA(Met) + 14 tRNA(Phe) + 35 tRNA(Pro) + 44 tRNA(Ser) + 30 tRNA(Thr) + 3 tRNA(Trp) + 32 tRNA(Val) + 21 tRNA(Asp) + 36 tRNA (Glu) + PAS_chr1-1_0050_peptide  (cytoplasm)

1306. r_PAS_chr1-1_0054_peptide_translation
   1546 H2O + 773 ATP + 773 GTP + 7 L-Tyrosyl-tRNA(Tyr) + 24 L-Alanyl-tRNA(Ala) + 22 L-Arginyl-tRNA(Arg) + 10 L-Asparaginyl-tRNA(Asn) + 4 L-Cysteinyl-tRNA(Cys) + 13 L-Glutaminyl-tRNA(Gln) + 26 Glycyl-tRNA(Gly) + 9 L-Histidyl-tRNA(His) + 32 L-Isoleucyl-tRNA(Ile) + 39 L-Leucyl-tRNA(Leu) + 34 L-Lysine-tRNA (Lys) + 16 L-Methionyl-tRNA (Met) + 8 L-Phenylalanyl-tRNA(Phe) + 18 L-Prolyl-tRNA(Pro) + 28 L-Seryl-tRNA(Ser) + 15 L-Threonyl-tRNA(Thr) + 29 L-Valyl-tRNA(Val) + 22 L-Aspartyl-tRNA(Asp) + 30 L-Glutamyl-tRNA(Glu) → 1546 H+ + 1546 Phosphate + 773 ADP + 773 GDP + 7 tRNA(Tyr) + 24 tRNA(Ala) + 22 tRNA(Arg) + 10 tRNA(Asn) + 4 tRNA(Cys) + 13 tRNA(Gln) + 26 tRNA(Gly) + 9 tRNA(His) + 32 tRNA(Ile) + 39 tRNA(Leu) + 34 tRNA(Lys) + 16 tRNA(Met) + 8 tRNA(Phe) + 18 tRNA(Pro) + 28 tRNA(Ser) + 15 tRNA(Thr) + 29 tRNA(Val) + 22 tRNA(Asp) + 30 tRNA (Glu) + PAS_chr1-1_0054_peptide  (cytoplasm)

1307. PAS_chr1-1_0054 folding into c (PAS_chr1-1_0054_folding_c)
   PAS_chr1-1_0054_peptide → PAS_chr1-1_0054_folding  (cytoplasm)

1308. NTP1_no_4_fwd_complex_formation
   PAS_chr1-1_0054_folding → NTP1_no_4_fwd_complex  (cytoplasm)

1309. PAS_chr1-1_0054 Misfolding (PAS_chr1-1_0054_misfold_c)
   PAS_chr1-1_0054_folding → PAS_chr1-1_0054_misfolding  (cytoplasm)

1310. PAS_chr1-1_0054 Misfolding (PAS_chr1-1_0054_degradation_misfolding_c)
   PAS_chr1-1_0054_misfolding → PAS_chr1-1_0054_subunit  (cytoplasm)

1311. r_PAS_chr1-1_0054_subunit_degradation
   500 H2O + 500 ATP + PAS_chr1-1_0054_subunit → 500 H+ + 500 Phosphate + 13 L-Glutamine + 30 L-Glutamate + 500 ADP + 16 L-Methionine + 28 L-Serine + 24 L-Alanine + 22 L-Aspartate + 26 Glycine + 10 L-Asparagine + 22 L-Arginine + 8 L-Phenylalanine + 34 L-Lysine + 7 L-Tyrosine + 15 L-Threonine + 4 L-Cysteine + 39 L-Leucine + 9 L-Histidine + 29 L-Valine + 18 L-Proline + 32 L-Isoleucine  (cytoplasm)

1312. Mach_proteasome_complex_formation
   PAS_chr1-3_0195_folding [cytoplasm] + PAS_chr1-1_0054_folding [cytoplasm] + PAS_chr1-1_0079_folding [cytoplasm] + PAS_chr1-1_0299_folding [cytoplasm] + PAS_chr3_0881_folding [cytoplasm] + PAS_chr4_0736_folding [cytoplasm] + PAS_chr4_0731_folding [cytoplasm] + PAS_chr4_0300_folding [cytoplasm] + PAS_chr4_0387_folding [cytoplasm] + PAS_chr2-1_0892_folding [cytoplasm] + PAS_chr2-2_0445_folding [nucleus] + PAS_chr3_0748_folding [cytoplasm] + PAS_chr2-1_0122_folding [cytoplasm] + PAS_chr2-2_0073_folding [cytoplasm] + PAS_chr1-4_0117_folding [cytoplasm] + PAS_chr4_0668_folding [cytoplasm] + PAS_chr4_0776_folding [cytoplasm] + PAS_chr1-4_0567_folding [cytoplasm] + PAS_chr4_0066_folding [cytoplasm] + PAS_chr2-1_0188_folding [cytoplasm] + PAS_chr4_0506_folding [cytoplasm] + PAS_chr3_0450_folding [cytoplasm] + PAS_chr3_1129_folding [nucleus] + PAS_chr2-1_0291_folding [cytoplasm] + PAS_chr3_0699_folding [cytoplasm] + PAS_chr3_1069_folding [cytoplasm] + PAS_chr4_0299_folding [nucleus] + PAS_chr3_0223_folding [cytoplasm] + PAS_chr2-2_0341_folding [cytoplasm] + PAS_c034_0038_folding [cytoplasm] + PAS_chr3_0457_folding [cytoplasm] + PAS_chr3_0898_folding [cytoplasm] + PAS_chr2-1_0656_folding [cytoplasm] + PAS_chr3_1083_folding [cytoplasm] + PAS_chr2-1_0597_folding [cytoplasm] + PAS_chr1-3_0258_folding [cytoplasm] + PAS_chr3_0117_folding [cytoplasm] + PAS_chr2-1_0164_folding [cytoplasm] + PAS_chr1-1_0363_folding [cytoplasm] + PAS_chr3_0710_folding [cytoplasm] + PAS_chr4_0761_folding [nucleus] + PAS_chr3_0776_folding [cytoplasm] → Mach_proteasome_complex [cytoplasm]

1313. r_PAS_chr1-1_0062_peptide_translation
   1010 H2O + 505 ATP + 505 GTP + 8 L-Tyrosyl-tRNA(Tyr) + 17 L-Alanyl-tRNA(Ala) + 19 L-Arginyl-tRNA(Arg) + 6 L-Asparaginyl-tRNA(Asn) + 4 L-Cysteinyl-tRNA(Cys) + 9 L-Glutaminyl-tRNA(Gln) + 13 Glycyl-tRNA(Gly) + 7 L-Histidyl-tRNA(His) + 12 L-Isoleucyl-tRNA(Ile) + 23 L-Leucyl-tRNA(Leu) + 18 L-Lysine-tRNA (Lys) + 10 L-Methionyl-tRNA (Met) + 9 L-Phenylalanyl-tRNA(Phe) + 14 L-Prolyl-tRNA(Pro) + 10 L-Seryl-tRNA(Ser) + 19 L-Threonyl-tRNA(Thr) + L-Tryptophanyl-tRNA(Trp) + 18 L-Valyl-tRNA(Val) + 13 L-Aspartyl-tRNA(Asp) + 22 L-Glutamyl-tRNA(Glu) → 1010 H+ + 1010 Phosphate + 505 ADP + 505 GDP + 8 tRNA(Tyr) + 17 tRNA(Ala) + 19 tRNA(Arg) + 6 tRNA(Asn) + 4 tRNA(Cys) + 9 tRNA(Gln) + 13 tRNA(Gly) + 7 tRNA(His) + 12 tRNA(Ile) + 23 tRNA(Leu) + 18 tRNA(Lys) + 10 tRNA(Met) + 9 tRNA(Phe) + 14 tRNA(Pro) + 10 tRNA(Ser) + 19 tRNA(Thr) + tRNA(Trp) + 18 tRNA(Val) + 13 tRNA(Asp) + 22 tRNA (Glu) + PAS_chr1-1_0062_peptide  (cytoplasm)

1314. PAS_chr1-1_0062 folding into c (PAS_chr1-1_0062_folding_c)
   PAS_chr1-1_0062_peptide → PAS_chr1-1_0062_folding  (cytoplasm)

1315. GTP89H_no_1_fwd_complex_formation
   PAS_chr1-1_0062_folding → GTP89H_no_1_fwd_complex  (cytoplasm)

1316. OXPTPH_no_1_fwd_complex_formation
   PAS_chr1-1_0062_folding → OXPTPH_no_1_fwd_complex  (cytoplasm)

1317. FAPTPAH_no_1_fwd_complex_formation
   PAS_chr1-1_0062_folding → FAPTPAH_no_1_fwd_complex  (cytoplasm)

1318. 25DAPTPM_no_1_fwd_complex_formation
   PAS_chr1-1_0062_folding → 25DAPTPM_no_1_fwd_complex  (cytoplasm)

1319. PAS_chr1-1_0062 Misfolding (PAS_chr1-1_0062_misfold_c)
   PAS_chr1-1_0062_folding → PAS_chr1-1_0062_misfolding  (cytoplasm)

1320. PAS_chr1-1_0062 Misfolding (PAS_chr1-1_0062_degradation_misfolding_c)
   PAS_chr1-1_0062_misfolding → PAS_chr1-1_0062_subunit  (cytoplasm)

1321. r_PAS_chr1-1_0062_subunit_degradation
   326 H2O + 326 ATP + PAS_chr1-1_0062_subunit → 326 H+ + 326 Phosphate + 9 L-Glutamine + 22 L-Glutamate + 326 ADP + 10 L-Methionine + 10 L-Serine + 17 L-Alanine + 13 L-Aspartate + 13 Glycine + 6 L-Asparagine + 19 L-Arginine + L-Tryptophan + 9 L-Phenylalanine + 18 L-Lysine + 8 L-Tyrosine + 19 L-Threonine + 4 L-Cysteine + 23 L-Leucine + 7 L-Histidine + 18 L-Valine + 14 L-Proline + 12 L-Isoleucine  (cytoplasm)